One subsystem of NT5007 (franciscozorrilla/melanie_screen_GEMs), a genome-scale metabolic model of an organism or community that the file does not name: 109 reactions and 52 genes.
The model file names no subsystems; reactions are grouped by the subsystem or pathway that their identifiers have in BiGG, VMH, KEGG or MetaCyc, so a group may be only a fragment of its pathway.

- 1,2-Diacyl-sn-glycerol (didodecanoyl, n-C12:0) [periplasm] => 1,2-Diacyl-sn-glycerol (didodecanoyl, n-C12:0) [cytosol]. 1,2 diacylglycerol transport via flipping (periplasm to cytoplasm, n-C12:0), no gene assigned.
- 1,2-Diacyl-sn-glycerol (ditetradecanoyl, n-C14:0) [periplasm] => 1,2-Diacyl-sn-glycerol (ditetradecanoyl, n-C14:0) [cytosol]. 1,2 diacylglycerol transport via flipping (periplasm to cytoplasm, n-C14:0), no gene assigned.
- 1,2-Diacyl-sn-glycerol (ditetradec-7-enoyl, n-C14:1) [periplasm] => 1,2-Diacyl-sn-glycerol (ditetradec-7-enoyl, n-C14:1) [cytosol]. 1,2 diacylglycerol transport via flipping (periplasm to cytoplasm, n-C14:1), no gene assigned.
- 1,2-Diacyl-sn-glycerol (dihexadecanoyl, n-C16:0) [periplasm] => 1,2-Diacyl-sn-glycerol (dihexadecanoyl, n-C16:0) [cytosol]. 1,2 diacylglycerol transport via flipping (periplasm to cytoplasm, n-C16:0), no gene assigned.
- 1,2-Diacyl-sn-glycerol (dihexadec-9-enoyl, n-C16:1) [periplasm] => 1,2-Diacyl-sn-glycerol (dihexadec-9-enoyl, n-C16:1) [cytosol]. 1,2 diacylglycerol transport via flipping (periplasm to cytoplasm, n-C16:1), no gene assigned.
- 1,2-Diacyl-sn-glycerol (dioctadecanoyl, n-C18:0) [periplasm] => 1,2-Diacyl-sn-glycerol (dioctadecanoyl, n-C18:0) [cytosol]. 1,2 diacylglycerol transport via flipping (periplasm to cytoplasm, n-C18:0), no gene assigned.
- 1,2-Diacyl-sn-glycerol (dioctadec-11-enoyl, n-C18:1) [periplasm] => 1,2-Diacyl-sn-glycerol (dioctadec-11-enoyl, n-C18:1) [cytosol]. 1,2 diacylglycerol transport via flipping (periplasm to cytoplasm, n-C18:1), no gene assigned.
- 2,3-diaminopropionate [periplasm] + H+ [periplasm] => 2,3-diaminopropionate [cytosol] + H+ [cytosol]. 2,3-diaminopropionate transport in via proton symport, no gene assigned.
- 2-Acyl-sn-glycero-3-phosphoethanolamine (n-C14:0) [periplasm] => 2-Acyl-sn-glycero-3-phosphoethanolamine (n-C14:0) [cytosol]. 2-Acyl-sn-glycero-3-phosphoethanolamine (n-C14:0) transporter via facilitated diffusion (periplasm), no gene assigned.
- 2-Acyl-sn-glycero-3-phosphoethanolamine (n-C16:0) [periplasm] => 2-Acyl-sn-glycero-3-phosphoethanolamine (n-C16:0) [cytosol]. 2-Acyl-sn-glycero-3-phosphoethanolamine (n-C16:0) transporter via facilitated diffusion (periplasm), no gene assigned.
- 2-Acyl-sn-glycero-3-phosphoethanolamine (n-C18:0) [periplasm] => 2-Acyl-sn-glycero-3-phosphoethanolamine (n-C18:0) [cytosol]. 2-Acyl-sn-glycero-3-phosphoethanolamine (n-C18:0) transporter via facilitated diffusion (periplasm), no gene assigned.
- 2-Acyl-sn-glycero-3-phosphoethanolamine (n-C18:1) [periplasm] => 2-Acyl-sn-glycero-3-phosphoethanolamine (n-C18:1) [cytosol]. 2-Acyl-sn-glycero-3-phosphoethanolamine (n-C18:1) transporter via facilitated diffusion (periplasm), no gene assigned.
- 2-Acyl-sn-glycero-3-phosphoglycerol (n-C12:0) [periplasm] => 2-Acyl-sn-glycero-3-phosphoglycerol (n-C12:0) [cytosol]. 2-Acyl-sn-glycero-3-phosphoglycerol (n-C12:0) transporter via facilitated diffusion (periplasm), no gene assigned.
- 2-Acyl-sn-glycero-3-phosphoglycerol (n-C14:0) [periplasm] => 2-Acyl-sn-glycero-3-phosphoglycerol (n-C14:0) [cytosol]. 2-Acyl-sn-glycero-3-phosphoglycerol (n-C14:0) transporter via facilitated diffusion (periplasm), no gene assigned.
- 2-Acyl-sn-glycero-3-phosphoglycerol (n-C16:0) [periplasm] => 2-Acyl-sn-glycero-3-phosphoglycerol (n-C16:0) [cytosol]. 2-Acyl-sn-glycero-3-phosphoglycerol (n-C16:0) transporter via facilitated diffusion (periplasm), no gene assigned.
- 2-Acyl-sn-glycero-3-phosphoglycerol (n-C16:1) [periplasm] => 2-Acyl-sn-glycero-3-phosphoglycerol (n-C16:1) [cytosol]. 2-Acyl-sn-glycero-3-phosphoglycerol (n-C16:1) transporter via facilitated diffusion (periplasm), no gene assigned.
- 2-Acyl-sn-glycero-3-phosphoglycerol (n-C18:0) [periplasm] => 2-Acyl-sn-glycero-3-phosphoglycerol (n-C18:0) [cytosol]. 2-Acyl-sn-glycero-3-phosphoglycerol (n-C18:0) transporter via facilitated diffusion (periplasm), no gene assigned.
- 2-Acyl-sn-glycero-3-phosphoglycerol (n-C18:1) [periplasm] => 2-Acyl-sn-glycero-3-phosphoglycerol (n-C18:1) [cytosol]. 2-Acyl-sn-glycero-3-phosphoglycerol (n-C18:1) transporter via facilitated diffusion (periplasm), no gene assigned.
- H+ [periplasm] + 4-Hydroxyphenylacetate [periplasm] => H+ [cytosol] + 4-Hydroxyphenylacetate [cytosol]. 4 hydroxyphenylacetate transport in via proton symport periplasm, encoded by NZ_WBOA01000002_1_292.
- Phosphoenolpyruvate [cytosol] + N-Acetyl-D-mannosamine [periplasm] => N-Acetyl-D-mannosamine 6-phosphate [cytosol] + Pyruvate [cytosol]. N-acetyl-D-mannosamine transport via PTS  (periplasm), encoded by (NZ_WBOA01000003_1_2 and NZ_WBOA01000003_1_3) or (NZ_WBOA01000003_1_1 and NZ_WBOA01000003_1_2 and NZ_WBOA01000003_1_3).
- H+ [periplasm] + Pyruvate [periplasm] <=> H+ [cytosol] + Pyruvate [cytosol]. Pyruvate reversible transport via proton symport (periplasm), no gene assigned.
- Adenosine [periplasm] + H+ [periplasm] <=> Adenosine [cytosol] + H+ [cytosol]. Adenosine transport in via proton symport (periplasm), no gene assigned.
- Aminoimidazole-riboside [periplasm] <=> Aminoimidazole-riboside [cytosol]. Aminoimidazole riboside facilitated transport periplasm, no gene assigned.
- ATP [cytosol] + H2O [cytosol] + L-Alanine [periplasm] => ADP [cytosol] + L-Alanine [cytosol] + H+ [cytosol] + Phosphate [cytosol]. L-alanine transport via ABC system (periplasm), encoded by NZ_WBOA01000001_1_446.
- ATP [cytosol] + H2O [cytosol] + D-Alanyl-D-alanine [periplasm] => ADP [cytosol] + D-Alanyl-D-alanine [cytosol] + H+ [cytosol] + Phosphate [cytosol]. D-alanyl-D-alanine (DalaDala) transport via ABC system (periplasm), encoded by NZ_WBOA01000004_1_6 or (NZ_WBOA01000001_1_767 and NZ_WBOA01000001_1_772) or (NZ_WBOA01000001_1_771 and NZ_WBOA01000004_1_6) or (NZ_WBOA01000001_1_772 and NZ_WBOA01000004_1_6).
- L-Alanine [periplasm] + H+ [periplasm] => L-Alanine [cytosol] + H+ [cytosol]. L-alanine transport in via proton symport (periplasm), encoded by NZ_WBOA01000001_1_1 or NZ_WBOA01000003_1_6.
- L-Arabinose [periplasm] + H+ [periplasm] <=> L-Arabinose [cytosol] + H+ [cytosol]. L-arabinose transport via proton symport (periplasm), encoded by NZ_WBOA01000001_1_812 or NZ_WBOA01000002_1_60.
- Phosphoenolpyruvate [cytosol] + Arbutin [periplasm] => Arbutin 6-phosphate [cytosol] + Pyruvate [cytosol]. Arbutin transport via PEP:Pyr PTS (periplasm), encoded by NZ_WBOA01000002_1_215 or NZ_WBOA01000004_1_3.
- ATP [cytosol] + H2O [cytosol] + L-Arginine [periplasm] => ADP [cytosol] + L-Arginine [cytosol] + H+ [cytosol] + Phosphate [cytosol]. L-arginine transport via ABC system (periplasm) (EC 3.6.3.21), encoded by NZ_WBOA01000002_1_51 or NZ_WBOA01000002_1_52 or NZ_WBOA01000002_1_53 or NZ_WBOA01000004_1_7.
- ATP [cytosol] + H2O [cytosol] + L-Aspartate [periplasm] => ADP [cytosol] + L-Aspartate [cytosol] + H+ [cytosol] + Phosphate [cytosol]. L-aspartate transport via ABC system (periplasm) (EC 3.6.3.21), encoded by NZ_WBOA01000002_1_464 or NZ_WBOA01000002_1_52 or NZ_WBOA01000004_1_7.
- Beta-Alanine [periplasm] + H+ [periplasm] => Beta-Alanine [cytosol] + H+ [cytosol]. Beta-alanine transport in via proton symport (periplasm), encoded by NZ_WBOA01000001_1_1 or NZ_WBOA01000003_1_6.
- ATP [cytosol] + H2O [cytosol] + Calcium [periplasm] => ADP [cytosol] + Calcium [cytosol] + H+ [cytosol] + Phosphate [cytosol]. Calcium transport via ABC system (periplasm) (EC 3.6.3.8), encoded by NZ_WBOA01000001_1_713.
- Phosphoenolpyruvate [cytosol] + Cellobiose [extracellular space] => Pyruvate [cytosol] + 6pgg c [cytosol]. Cellobiose transport via PEPPyr PTS, encoded by (NZ_WBOA01000001_1_127 and NZ_WBOA01000001_1_194 and NZ_WBOA01000001_1_195) or (NZ_WBOA01000001_1_194 and NZ_WBOA01000001_1_195 and NZ_WBOA01000002_1_211) or (NZ_WBOA01000001_1_127 and NZ_WBOA01000001_1_194 and NZ_WBOA01000001_1_195 and NZ_WBOA01000002_1_212 and NZ_WBOA01000002_1_213).
- ATP [cytosol] + H2O [cytosol] + Cys-Gly [periplasm] => ADP [cytosol] + Cys-Gly [cytosol] + H+ [cytosol] + Phosphate [cytosol]. L-Cysteinylglycine (Cys-Gly) transport via ABC system (periplasm), encoded by NZ_WBOA01000004_1_6 or (NZ_WBOA01000001_1_767 and NZ_WBOA01000001_1_772) or (NZ_WBOA01000001_1_771 and NZ_WBOA01000004_1_6) or (NZ_WBOA01000001_1_772 and NZ_WBOA01000004_1_6).
- L-Carnitine [periplasm] + H+ [periplasm] <=> L-Carnitine [cytosol] + H+ [cytosol]. L-carnitine outward transport (H+ antiport), no gene assigned.
- Gamma-butyrobetaine [cytosol] + L-Carnitine [periplasm] => L-Carnitine [cytosol] + Gamma-butyrobetaine [periplasm]. Carnitine/butyrobetaine antiporter (periplasm), no gene assigned.
- Cytidine [periplasm] + H+ [periplasm] <=> Cytidine [cytosol] + H+ [cytosol]. Cytidine transport in via proton symport (periplasm), no gene assigned.
- D-Alanine [periplasm] + H+ [periplasm] => D-Alanine [cytosol] + H+ [cytosol]. D-alanine transport in via proton symport (periplasm), encoded by NZ_WBOA01000001_1_1 or NZ_WBOA01000003_1_6.
- H+ [periplasm] + D-Serine [periplasm] => H+ [cytosol] + D-Serine [cytosol]. D-serine transport in via proton symport (periplasm), encoded by NZ_WBOA01000001_1_1 or NZ_WBOA01000003_1_6.
- GTP [cytosol] + H2O [cytosol] + Fe3+ [periplasm] => Fe3+ [cytosol] + GDP [cytosol] + H+ [cytosol] + Phosphate [cytosol]. Iron (III) transport via ABC system (GTP) (periplasm), encoded by NZ_WBOA01000001_1_436.
- ATP [cytosol] + Enterochelin [cytosol] + H2O [cytosol] => ADP [cytosol] + H+ [cytosol] + Phosphate [cytosol] + Enterochelin [periplasm]. Enterochelin transport2 via ABC system periplasm, encoded by NZ_WBOA01000005_1_38.
- Phosphoenolpyruvate [cytosol] + D-Fructose [periplasm] => D-Fructose 6-phosphate [cytosol] + Pyruvate [cytosol]. Fructose transport via PEP:Pyr PTS (f6p generating) (periplasm), encoded by (NZ_WBOA01000003_1_2 and NZ_WBOA01000003_1_3) or (NZ_WBOA01000003_1_1 and NZ_WBOA01000003_1_2 and NZ_WBOA01000003_1_3).
- ATP [cytosol] + H2O [cytosol] + Sn-Glycero-3-phosphocholine [periplasm] => ADP [cytosol] + Sn-Glycero-3-phosphocholine [cytosol] + H+ [cytosol] + Phosphate [cytosol]. Sn-glycerol-3-phosphocholine transport via ABC system (periplasm), encoded by NZ_WBOA01000004_1_32.
- ATP [cytosol] + H2O [cytosol] + Sn-Glycero-3-phosphoethanolamine [periplasm] => ADP [cytosol] + Sn-Glycero-3-phosphoethanolamine [cytosol] + H+ [cytosol] + Phosphate [cytosol]. Sn-glycerol-3-phosphoethanolamine transport via ABC system (periplasm), encoded by NZ_WBOA01000004_1_32.
- ATP [cytosol] + H2O [cytosol] + Sn-Glycero-3-phospho-1-inositol [periplasm] => ADP [cytosol] + Sn-Glycero-3-phospho-1-inositol [cytosol] + H+ [cytosol] + Phosphate [cytosol]. Sn-glycerol-3-phosphoethanolamine transport via ABC system (periplasm), encoded by NZ_WBOA01000004_1_32.
- ATP [cytosol] + H2O [cytosol] + Glycerophosphoserine [periplasm] => ADP [cytosol] + Glycerophosphoserine [cytosol] + H+ [cytosol] + Phosphate [cytosol]. Sn-glycerol-3-phosphoserine transport via ABC system (periplasm), encoded by NZ_WBOA01000004_1_32.
- Phosphoenolpyruvate [cytosol] + D-Glucosamine [periplasm] => D-Glucosamine 6-phosphate [cytosol] + Pyruvate [cytosol]. D-glucosamine transport via PEP:Pyr PTS (periplasm), encoded by (NZ_WBOA01000003_1_2 and NZ_WBOA01000003_1_3) or (NZ_WBOA01000003_1_1 and NZ_WBOA01000003_1_2 and NZ_WBOA01000003_1_3).
- ATP [cytosol] + H2O [cytosol] + D-Glucose [periplasm] => ADP [cytosol] + D-Glucose [cytosol] + H+ [cytosol] + Phosphate [cytosol]. D-glucose transport via ABC system (periplasm) (EC 3.6.3.17), encoded by NZ_WBOA01000004_1_30.
- Phosphoenolpyruvate [cytosol] + D-Glucose [periplasm] => D-Glucose 6-phosphate [cytosol] + Pyruvate [cytosol]. D-glucose transport via PEP:Pyr PTS (periplasm), encoded by (NZ_WBOA01000003_1_2 and NZ_WBOA01000003_1_3) or (NZ_WBOA01000003_1_1 and NZ_WBOA01000003_1_2 and NZ_WBOA01000003_1_3).
- ATP [cytosol] + H2O [cytosol] + L-Glutamate [periplasm] => ADP [cytosol] + L-Glutamate [cytosol] + H+ [cytosol] + Phosphate [cytosol]. L-glutamate transport via ABC system (periplasm) (EC 3.6.3.21), encoded by NZ_WBOA01000002_1_464 or NZ_WBOA01000002_1_52 or NZ_WBOA01000004_1_7.
- 4-Aminobutanoate [cytosol] + L-Glutamate [periplasm] <=> L-Glutamate [cytosol] + 4-Aminobutanoate [periplasm]. 4-aminobutyrate/glutamate antiport (periplasm), encoded by NZ_WBOA01000002_1_360.
- ATP [cytosol] + H2O [cytosol] + Glycerol 3-phosphate [periplasm] => ADP [cytosol] + Glycerol 3-phosphate [cytosol] + H+ [cytosol] + Phosphate [cytosol]. Sn-Glycerol 3-phosphate transport via ABC system (periplasm) (EC 3.6.3.20), encoded by NZ_WBOA01000004_1_32.
- Glycerol [cytosol] <=> Glycerol [periplasm]. Glycerol transport via channel (periplasm), spontaneous (no gene).
- Glycine [periplasm] + H+ [periplasm] => Glycine [cytosol] + H+ [cytosol]. Glycine transport in via proton symport (periplasm), encoded by NZ_WBOA01000001_1_1 or NZ_WBOA01000003_1_6.
- Guanosine [periplasm] + H+ [periplasm] => Guanosine [cytosol] + H+ [cytosol]. Guanosine transport in via proton symport (periplasm), no gene assigned.
- H2O [periplasm] <=> H2O [cytosol]. H2O transport via diffusion (periplasm), spontaneous (no gene).
- ATP [cytosol] + H2O [cytosol] + L-Histidine [periplasm] => ADP [cytosol] + H+ [cytosol] + L-Histidine [cytosol] + Phosphate [cytosol]. L-histidine transport via ABC system (periplasm) (EC 3.6.3.21), encoded by NZ_WBOA01000001_1_446 or NZ_WBOA01000002_1_52 or NZ_WBOA01000002_1_53 or NZ_WBOA01000004_1_7.
- L-alanine-D-glutamate [periplasm] + H+ [periplasm] => L-alanine-D-glutamate [cytosol] + H+ [cytosol]. L-alanyl-D-glutamate transport in via proton symport (periplasm), encoded by NZ_WBOA01000001_1_1027.
- L-alanine-L-glutamate [periplasm] + H+ [periplasm] => L-alanine-L-glutamate [cytosol] + H+ [cytosol]. L-alanyl-L-glutamate transport in via proton symport (periplasm), encoded by NZ_WBOA01000001_1_1027.
- ATP [cytosol] + H2O [cytosol] + L-Lysine [periplasm] => ADP [cytosol] + H+ [cytosol] + L-Lysine [cytosol] + Phosphate [cytosol]. L-lysine transport via ABC system (periplasm) (EC 3.6.3.21), encoded by NZ_WBOA01000002_1_51 or NZ_WBOA01000002_1_52 or NZ_WBOA01000002_1_53 or NZ_WBOA01000004_1_7.
- ATP [cytosol] + H2O [cytosol] + Maltohexaose [periplasm] => ADP [cytosol] + H+ [cytosol] + Maltohexaose [cytosol] + Phosphate [cytosol]. Maltohexaose transport via ABC system (periplasm), encoded by NZ_WBOA01000002_1_188 or (NZ_WBOA01000001_1_615 and NZ_WBOA01000002_1_188).
- Phosphoenolpyruvate [cytosol] + D-Mannose [periplasm] => D-Mannose 6-phosphate [cytosol] + Pyruvate [cytosol]. D-mannose transport via PEP:Pyr PTS (periplasm), encoded by (NZ_WBOA01000003_1_2 and NZ_WBOA01000003_1_3) or (NZ_WBOA01000003_1_1 and NZ_WBOA01000003_1_2 and NZ_WBOA01000003_1_3).
- ATP [cytosol] + H2O [cytosol] + L-Methionine [periplasm] => ADP [cytosol] + H+ [cytosol] + L-Methionine [cytosol] + Phosphate [cytosol]. L-methionine transport via ABC system (periplasm), encoded by NZ_WBOA01000002_1_52 or (NZ_WBOA01000001_1_702 and NZ_WBOA01000001_1_703) or (NZ_WBOA01000001_1_703 and NZ_WBOA01000001_1_704) or (NZ_WBOA01000001_1_702 and NZ_WBOA01000001_1_703 and NZ_WBOA01000001_1_704).
- Nitrogen [periplasm] <=> Nitrogen [cytosol]. Nitrogen exchange, diffusion (periplasm), no gene assigned.
- Potassium [cytosol] + Ammonium [periplasm] => Ammonium [cytosol] + Potassium [periplasm]. Ammonium transport out via K+ antiport (periplasm), no gene assigned.
- ATP [cytosol] + H2O [cytosol] + Nitrate [periplasm] => ADP [cytosol] + H+ [cytosol] + Nitrate [cytosol] + Phosphate [cytosol]. Nitrate transport via ABC system (periplasm) (EC 3.6.3.26), encoded by NZ_WBOA01000002_1_148.
- ATP [cytosol] + H2O [cytosol] + Ornithine [periplasm] => ADP [cytosol] + H+ [cytosol] + Ornithine [cytosol] + Phosphate [cytosol]. Ornithine transport via ABC system (periplasm) (EC 3.6.3.21), encoded by NZ_WBOA01000004_1_7.
- ATP [cytosol] + H2O [cytosol] + 1,2-didodecanoyl-sn-glycerol 3-phosphate [cytosol] => ADP [cytosol] + H+ [cytosol] + Phosphate [cytosol] + 1,2-didodecanoyl-sn-glycerol 3-phosphate [periplasm]. Phosphatidate transport via ABC system (n-C12:0, periplasm), encoded by NZ_WBOA01000001_1_1022 or NZ_WBOA01000003_1_60.
- ATP [cytosol] + H2O [cytosol] + 1,2-ditetradecanoyl-sn-glycerol 3-phosphate [cytosol] => ADP [cytosol] + H+ [cytosol] + Phosphate [cytosol] + 1,2-ditetradecanoyl-sn-glycerol 3-phosphate [periplasm]. Phosphatidate transport via ABC system (n-C14:0, periplasm), encoded by NZ_WBOA01000001_1_1022 or NZ_WBOA01000003_1_60.
- ATP [cytosol] + H2O [cytosol] + 1,2-ditetradec-7-enoyl-sn-glycerol 3-phosphate [cytosol] => ADP [cytosol] + H+ [cytosol] + Phosphate [cytosol] + 1,2-ditetradec-7-enoyl-sn-glycerol 3-phosphate [periplasm]. Phosphatidate transport via ABC system (n-C14:1, periplasm), encoded by NZ_WBOA01000001_1_1022 or NZ_WBOA01000003_1_60.
- ATP [cytosol] + H2O [cytosol] + 1,2-dihexadecanoyl-sn-glycerol 3-phosphate [cytosol] => ADP [cytosol] + H+ [cytosol] + Phosphate [cytosol] + 1,2-dihexadecanoyl-sn-glycerol 3-phosphate [periplasm]. Phosphatidate transport via ABC system (n-C16:0, periplasm), encoded by NZ_WBOA01000001_1_1022 or NZ_WBOA01000003_1_60.
- ATP [cytosol] + H2O [cytosol] + 1,2-dihexadec-9-enoyl-sn-glycerol 3-phosphate [cytosol] => ADP [cytosol] + H+ [cytosol] + Phosphate [cytosol] + 1,2-dihexadec-9-enoyl-sn-glycerol 3-phosphate [periplasm]. Phosphatidate transport via ABC system (n-C16:1, periplasm), encoded by NZ_WBOA01000001_1_1022 or NZ_WBOA01000003_1_60.
- ATP [cytosol] + H2O [cytosol] + 1,2-dioctadecanoyl-sn-glycerol 3-phosphate [cytosol] => ADP [cytosol] + H+ [cytosol] + Phosphate [cytosol] + 1,2-dioctadecanoyl-sn-glycerol 3-phosphate [periplasm]. Phosphatidate transport via ABC system (n-C18:0, periplasm), encoded by NZ_WBOA01000001_1_1022 or NZ_WBOA01000003_1_60.
- ATP [cytosol] + H2O [cytosol] + 1,2-dioctadec-11-enoyl-sn-glycerol 3-phosphate [cytosol] => ADP [cytosol] + H+ [cytosol] + Phosphate [cytosol] + 1,2-dioctadec-11-enoyl-sn-glycerol 3-phosphate [periplasm]. Phosphatidate transport via ABC system (n-C18:1, periplasm), encoded by NZ_WBOA01000001_1_1022 or NZ_WBOA01000003_1_60.
- ATP [cytosol] + H2O [cytosol] + Phosphatidylethanolamine (didodecanoyl, n-C12:0) [cytosol] => ADP [cytosol] + H+ [cytosol] + Phosphate [cytosol] + Phosphatidylethanolamine (didodecanoyl, n-C12:0) [periplasm]. Phosphatidylethanolamine transport via ABC system (n-C12:0, periplasm), encoded by NZ_WBOA01000001_1_1022 or NZ_WBOA01000001_1_750 or NZ_WBOA01000003_1_60.
- ATP [cytosol] + H2O [cytosol] + Phosphatidylethanolamine (ditetradecanoyl, n-C14:0) [cytosol] => ADP [cytosol] + H+ [cytosol] + Phosphate [cytosol] + Phosphatidylethanolamine (ditetradecanoyl, n-C14:0) [periplasm]. Phosphatidylethanolamine transport via ABC system (n-C14:0, periplasm), encoded by NZ_WBOA01000001_1_1022 or NZ_WBOA01000003_1_60.
- ATP [cytosol] + H2O [cytosol] + Phosphatidylethanolamine (dihexadecanoyl, n-C16:0) [cytosol] => ADP [cytosol] + H+ [cytosol] + Phosphate [cytosol] + Phosphatidylethanolamine (dihexadecanoyl, n-C16:0) [periplasm]. Phosphatidylethanolamine transport via ABC system (n-C16:0, periplasm), encoded by NZ_WBOA01000001_1_1022 or NZ_WBOA01000001_1_750 or NZ_WBOA01000003_1_60.
- ATP [cytosol] + H2O [cytosol] + Phosphatidylethanolamine (dioctadecanoyl, n-C18:0) [cytosol] => ADP [cytosol] + H+ [cytosol] + Phosphate [cytosol] + Phosphatidylethanolamine (dioctadecanoyl, n-C18:0) [periplasm]. Phosphatidylethanolamine transport via ABC system (n-C18:0, periplasm), encoded by NZ_WBOA01000001_1_1022 or NZ_WBOA01000001_1_750 or NZ_WBOA01000003_1_60.
- ATP [cytosol] + H2O [cytosol] + Phosphatidylethanolamine (dioctadec-11-enoyl, n-C18:1) [cytosol] => ADP [cytosol] + H+ [cytosol] + Phosphate [cytosol] + Phosphatidylethanolamine (dioctadec-11-enoyl, n-C18:1) [periplasm]. Phosphatidylethanolamine transport via ABC system (n-C18:1, periplasm), encoded by NZ_WBOA01000001_1_1022 or NZ_WBOA01000001_1_750 or NZ_WBOA01000003_1_60.
- ATP [cytosol] + H2O [cytosol] + Phosphatidylglycerol (didodecanoyl, n-C12:0) [cytosol] => ADP [cytosol] + H+ [cytosol] + Phosphate [cytosol] + Phosphatidylglycerol (didodecanoyl, n-C12:0) [periplasm]. Phosphatidylglycerol transport via ABC system (n-C12:0, periplasm), encoded by NZ_WBOA01000001_1_1022 or NZ_WBOA01000003_1_60.
- ATP [cytosol] + H2O [cytosol] + Phosphatidylglycerol (ditetradecanoyl, n-C14:0) [cytosol] => ADP [cytosol] + H+ [cytosol] + Phosphate [cytosol] + Phosphatidylglycerol (ditetradecanoyl, n-C14:0) [periplasm]. Phosphatidylglycerol transport via ABC system (n-C14:0, periplasm), encoded by NZ_WBOA01000001_1_1022 or NZ_WBOA01000003_1_60.
- ATP [cytosol] + H2O [cytosol] + Phosphatidylglycerol (ditetradec-7-enoyl, n-C14:1) [cytosol] => ADP [cytosol] + H+ [cytosol] + Phosphate [cytosol] + Phosphatidylglycerol (ditetradec-7-enoyl, n-C14:1) [periplasm]. Phosphatidylglycerol transport via ABC system (n-C14:1, periplasm), encoded by NZ_WBOA01000001_1_1022 or NZ_WBOA01000003_1_60.
- ATP [cytosol] + H2O [cytosol] + Phosphatidylglycerol (dihexadecanoyl, n-C16:0) [cytosol] => ADP [cytosol] + H+ [cytosol] + Phosphate [cytosol] + Phosphatidylglycerol (dihexadecanoyl, n-C16:0) [periplasm]. Phosphatidylglycerol transport via ABC system (n-C16:0, periplasm), encoded by NZ_WBOA01000001_1_1022 or NZ_WBOA01000003_1_60.
- ATP [cytosol] + H2O [cytosol] + Phosphatidylglycerol (dihexadec-9-enoyl, n-C16:1) [cytosol] => ADP [cytosol] + H+ [cytosol] + Phosphate [cytosol] + Phosphatidylglycerol (dihexadec-9-enoyl, n-C16:1) [periplasm]. Phosphatidylglycerol transport via ABC system (n-C16:1, periplasm), encoded by NZ_WBOA01000001_1_1022 or NZ_WBOA01000003_1_60.
- ATP [cytosol] + H2O [cytosol] + Phosphatidylglycerol (dioctadecanoyl, n-C18:0) [cytosol] => ADP [cytosol] + H+ [cytosol] + Phosphate [cytosol] + Phosphatidylglycerol (dioctadecanoyl, n-C18:0) [periplasm]. Phosphatidylglycerol transport via ABC system (n-C18:0, periplasm), encoded by NZ_WBOA01000001_1_1022 or NZ_WBOA01000003_1_60.
- ATP [cytosol] + H2O [cytosol] + Phosphatidylglycerol (dioctadec-11-enoyl, n-C18:1) [cytosol] => ADP [cytosol] + H+ [cytosol] + Phosphate [cytosol] + Phosphatidylglycerol (dioctadec-11-enoyl, n-C18:1) [periplasm]. Phosphatidylglycerol transport via ABC system (n-C18:1, periplasm), encoded by NZ_WBOA01000001_1_1022 or NZ_WBOA01000003_1_60.
- ATP [cytosol] + H2O [cytosol] + Phosphatidylglycerophosphate (didodecanoyl, n-C12:0) [cytosol] => ADP [cytosol] + H+ [cytosol] + Phosphate [cytosol] + Phosphatidylglycerophosphate (didodecanoyl, n-C12:0) [periplasm]. Phosphatidylglycerophosphate transport via ABC system (n-C12:0, periplasm), encoded by NZ_WBOA01000001_1_1022 or NZ_WBOA01000001_1_750 or NZ_WBOA01000003_1_60.
- ATP [cytosol] + H2O [cytosol] + Phosphatidylglycerophosphate (ditetradecanoyl, n-C14:0) [cytosol] => ADP [cytosol] + H+ [cytosol] + Phosphate [cytosol] + Phosphatidylglycerophosphate (ditetradecanoyl, n-C14:0) [periplasm]. Phosphatidylglycerophosphate transport via ABC system (n-C14:0, periplasm), encoded by NZ_WBOA01000001_1_1022 or NZ_WBOA01000003_1_60.
- ATP [cytosol] + H2O [cytosol] + Phosphatidylglycerophosphate (ditetradec-7-enoyl, n-C14:1) [cytosol] => ADP [cytosol] + H+ [cytosol] + Phosphate [cytosol] + Phosphatidylglycerophosphate (ditetradec-7-enoyl, n-C14:1) [periplasm]. Phosphatidylglycerophosphate transport via ABC system (n-C14:1, periplasm), encoded by NZ_WBOA01000001_1_1022 or NZ_WBOA01000003_1_60.
- ATP [cytosol] + H2O [cytosol] + Phosphatidylglycerophosphate (dihexadecanoyl, n-C16:0) [cytosol] => ADP [cytosol] + H+ [cytosol] + Phosphate [cytosol] + Phosphatidylglycerophosphate (dihexadecanoyl, n-C16:0) [periplasm]. Phosphatidylglycerophosphate transport via ABC system (n-C16:0, periplasm), encoded by NZ_WBOA01000001_1_1022 or NZ_WBOA01000001_1_750 or NZ_WBOA01000003_1_60.
- ATP [cytosol] + H2O [cytosol] + Phosphatidylglycerophosphate (dihexadec-9-enoyl, n-C16:1) [cytosol] => ADP [cytosol] + H+ [cytosol] + Phosphate [cytosol] + Phosphatidylglycerophosphate (dihexadec-9-enoyl, n-C16:1) [periplasm]. Phosphatidylglycerophosphate transport via ABC system (n-C16:1, periplasm), encoded by NZ_WBOA01000001_1_1022 or NZ_WBOA01000001_1_750 or NZ_WBOA01000003_1_60.
- ATP [cytosol] + H2O [cytosol] + Phosphatidylglycerophosphate (dioctadecanoyl, n-C18:0) [cytosol] => ADP [cytosol] + H+ [cytosol] + Phosphate [cytosol] + Phosphatidylglycerophosphate (dioctadecanoyl, n-C18:0) [periplasm]. Phosphatidylglycerophosphate transport via ABC system (n-C18:0, periplasm), encoded by NZ_WBOA01000001_1_1022 or NZ_WBOA01000001_1_750 or NZ_WBOA01000003_1_60.
- ATP [cytosol] + H2O [cytosol] + Phosphatidylglycerophosphate (dioctadec-11-enoyl, n-C18:1) [cytosol] => ADP [cytosol] + H+ [cytosol] + Phosphate [cytosol] + Phosphatidylglycerophosphate (dioctadec-11-enoyl, n-C18:1) [periplasm]. Phosphatidylglycerophosphate transport via ABC system (n-C18:1, periplasm), encoded by NZ_WBOA01000001_1_1022 or NZ_WBOA01000001_1_750 or NZ_WBOA01000003_1_60.
- ATP [cytosol] + H2O [cytosol] + L-Proline [periplasm] => ADP [cytosol] + H+ [cytosol] + Phosphate [cytosol] + L-Proline [cytosol]. L-proline transport via ABC system (periplasm), encoded by NZ_WBOA01000001_1_446 or NZ_WBOA01000002_1_272 or NZ_WBOA01000002_1_52.
- ATP [cytosol] + H2O [cytosol] + Putrescine [periplasm] => ADP [cytosol] + H+ [cytosol] + Phosphate [cytosol] + Putrescine [cytosol]. Putrescine transport via ABC system (periplasm) (EC 3.6.3.31), encoded by NZ_WBOA01000001_1_615 or NZ_WBOA01000002_1_272 or NZ_WBOA01000002_1_464 or NZ_WBOA01000004_1_30.
- Quinate [periplasm] <=> Quinate [cytosol]. Quinate transport (periplasm), no gene assigned.
- ATP [cytosol] + H2O [cytosol] + D-Ribose [periplasm] => ADP [cytosol] + H+ [cytosol] + Phosphate [cytosol] + D-Ribose [cytosol]. D-ribose transport via ABC system (periplasm) (EC 3.6.3.17), encoded by NZ_WBOA01000003_1_83.
- ATP [cytosol] + H2O [cytosol] + Salmochelin-S4 [cytosol] => ADP [cytosol] + H+ [cytosol] + Phosphate [cytosol] + Salmochelin-S4 [periplasm]. Salmochelin S4 transport via ABC system periplasm, encoded by NZ_WBOA01000005_1_38.
- Phosphoenolpyruvate [cytosol] + Salicin [periplasm] => Pyruvate [cytosol] + Salicin 6-phosphate [cytosol]. Salicin transport via PEPPyr  periplasm, encoded by NZ_WBOA01000002_1_495 or (NZ_WBOA01000001_1_544 and NZ_WBOA01000002_1_495).
- ATP [cytosol] + H2O [cytosol] + Spermidine [periplasm] => ADP [cytosol] + H+ [cytosol] + Phosphate [cytosol] + Spermidine [cytosol]. Spermidine transport via ABC system (periplasm) (EC 3.6.3.31), encoded by NZ_WBOA01000002_1_464 or NZ_WBOA01000004_1_30.
- Phosphoenolpyruvate [cytosol] + Sucrose [periplasm] => Pyruvate [cytosol] + Sucrose 6-phosphate [cytosol]. Sucrose transport via PEP:Pyr  (periplasm), encoded by NZ_WBOA01000002_1_13.
- H+ [periplasm] + Thymidine [periplasm] <=> H+ [cytosol] + Thymidine [cytosol]. Thymidine transport in via proton symport (periplasm), no gene assigned.
- H+ [periplasm] + Uridine [periplasm] <=> H+ [cytosol] + Uridine [cytosol]. Uridine transport in via proton symport (periplasm), no gene assigned.
- ATP [cytosol] + L-Cysteine [cytosol] + H2O [cytosol] => ADP [cytosol] + H+ [cytosol] + Phosphate [cytosol] + L-Cysteine [periplasm]. L-cysteine export via ABC system (cytoplasm to periplasm) (EC 3.6.3.21), encoded by NZ_WBOA01000002_1_460 and NZ_WBOA01000002_1_461.
- ATP [cytosol] + H2O [cytosol] + L-Cysteine [periplasm] => ADP [cytosol] + L-Cysteine [cytosol] + H+ [cytosol] + Phosphate [cytosol]. L-cysteine uptake via ABC system (periplasm) (EC 3.6.3.21), encoded by NZ_WBOA01000002_1_51.
- H+ [periplasm] + D Arabinose [periplasm] => H+ [cytosol] + D Arabinose [cytosol]. D-arabinose transport via proton symport (periplasm), encoded by NZ_WBOA01000001_1_812 or NZ_WBOA01000002_1_60.
- H+ [periplasm] + D Arabinose [cytosol] => H+ [cytosol] + D Arabinose [periplasm]. D-arabinose transport via proton antiport (periplasm), encoded by NZ_WBOA01000003_1_16.
- ATP [cytosol] + Reduced glutathione [cytosol] + H2O [cytosol] => ADP [cytosol] + H+ [cytosol] + Phosphate [cytosol] + Reduced glutathione [periplasm]. Glutathione export via ABC system (cytoplasm to periplasm), encoded by NZ_WBOA01000001_1_749 or (NZ_WBOA01000002_1_460 and NZ_WBOA01000002_1_461).
- ATP [cytosol] + H2O [cytosol] + Reduced glutathione [periplasm] => ADP [cytosol] + Reduced glutathione [cytosol] + H+ [cytosol] + Phosphate [cytosol]. Reduced glutathione via ABC system (periplasm), encoded by NZ_WBOA01000001_1_770 and NZ_WBOA01000001_1_771.

Genes: NZ_WBOA01000002_1_292, NZ_WBOA01000003_1_2, NZ_WBOA01000003_1_3, NZ_WBOA01000003_1_1, NZ_WBOA01000001_1_446, NZ_WBOA01000004_1_6, NZ_WBOA01000001_1_767, NZ_WBOA01000001_1_772, NZ_WBOA01000001_1_771, NZ_WBOA01000001_1_1, NZ_WBOA01000003_1_6, NZ_WBOA01000001_1_812, NZ_WBOA01000002_1_60, NZ_WBOA01000002_1_215, NZ_WBOA01000004_1_3, NZ_WBOA01000002_1_51, NZ_WBOA01000002_1_52, NZ_WBOA01000002_1_53, NZ_WBOA01000004_1_7, NZ_WBOA01000002_1_464, NZ_WBOA01000001_1_713, NZ_WBOA01000001_1_127, NZ_WBOA01000001_1_194, NZ_WBOA01000001_1_195, NZ_WBOA01000002_1_211, NZ_WBOA01000002_1_212, NZ_WBOA01000002_1_213, NZ_WBOA01000002_1_460, NZ_WBOA01000002_1_461, NZ_WBOA01000003_1_16, NZ_WBOA01000001_1_436, NZ_WBOA01000005_1_38, NZ_WBOA01000004_1_32, NZ_WBOA01000004_1_30, NZ_WBOA01000002_1_360, NZ_WBOA01000001_1_749, NZ_WBOA01000001_1_770, NZ_WBOA01000001_1_1027, NZ_WBOA01000002_1_188, NZ_WBOA01000001_1_615, NZ_WBOA01000001_1_702, NZ_WBOA01000001_1_703, NZ_WBOA01000001_1_704, NZ_WBOA01000002_1_148, NZ_WBOA01000001_1_1022, NZ_WBOA01000003_1_60, NZ_WBOA01000001_1_750, NZ_WBOA01000002_1_272, NZ_WBOA01000003_1_83, NZ_WBOA01000002_1_495, NZ_WBOA01000001_1_544, NZ_WBOA01000002_1_13

Subsystem: Transport, Inner Membrane